544645.0 (lanl/friendlyNets): Reactions with no subsystem (part 1 of 2)
Organism: Butyricimonas virosa
252 reactions and 177 genes.

- fa6 + ATP + CoA → AMP + fa6coa + PPi in the cytosol. FACOAL160(ISO) (EC 6.2.1.3), encoded by QRO52104.1 or QRO49338.1 or QRO49340.1 or QRO51731.1.
- 24 CDPglycerol + Diglucosyl-1,2 diisohexadecanoylglycerol ⇌ Isohexadecanoyllipoteichoic acid (n=24), linked, unsubstituted + 24 CMP + 24 H+ in the cytosol. isohexadecanoyl-lipoteichoic acid synthesis (n=24), linked, unsubstituted (EC 2.7.8.12), encoded by QRO51364.1.
- 24 UDP-N-acetylglucosamine + Isohexadecanoyllipoteichoic acid (n=24), linked, unsubstituted ⇌ Isohexadecanoyllipoteichoic acid (n=24), linked, N-acetyl-D-glucosamine + 24 UDP in the cytosol. isohexadecanoyl-lipoteichoic acid synthesis (n=24), linked, N-acetylglucosamine substituted (EC 2.7.8.-), encoded by QRO51748.1 or QRO51959.1.
- Myristoyl-ACP + CoA ⇌ Myristoyl-CoA + ACP in the cytosol. [Acyl-carrier-protein] acetyltransferase, encoded by QRO49759.1.
- Octodecanoyl-ACP + CoA + H+ ⇌ strcoa + ACP in the cytosol. stearyl-ACP:[acyl-carrier-protein] transferase (EC 2.3.1.3), encoded by QRO49759.1.
- ATP + ACP + hexadecenoate → Hexadecenoyl-ACP + PPi + AMP + 2 H+ in the cytosol. acyl-[acyl-carrier-protein] synthetase  (n-C16:1) (EC 6.2.1.20), encoded by QRO50735.1.
- ATP + ddca + ACP → PPi + AMP + H+ + Dodecanoyl-ACP in the cytosol. laurate-[acyl-carrier-protein] ligase (EC 6.2.1.20), encoded by QRO50735.1.
- Glycerol-3-phosphate + Dodecanoyl-ACP → ACP + 1-dodecanoyl-sn-glycerol 3-phosphate in the cytosol. glycerol-3-phosphate acyltransferase (C12:0) (EC 2.3.1.15), encoded by QRO50735.1.
- ATP + ACP + tetradecenoate → PPi + AMP + 2 H+ + Tetradecenoyl-ACP in the cytosol. acyl-[acyl-carrier-protein] synthetase  (n-C14:1) (EC 6.2.1.20), encoded by QRO50735.1.
- Tetradecenoyl-ACP + 2 H+ + Glycerol-3-phosphate → ACP + 1-tetradec-7-enoyl-sn-glycerol 3-phosphate in the cytosol. glycerol-3-phosphate acyltransferase (C14:1) (EC 2.3.1.15), encoded by QRO50735.1.
- 0.00280616 Heme + 0.00280616 Siroheme + 0.00280616 Spermidine + 0.0311453 Phosphatidylglycerol dioctadecanoyl + 0.0250106 core oligosaccharide lipid A + 0.241799 L-Isoleucine + 0.0311453 Stearoylcardiolipin (B. subtilis) + 0.352233 L-Valine + 0.00280616 Calomide + 0.00280616 Tetrahydrofolate + 0.00280616 Ubiquinone-8 + 0.00280616 Fe2+ + 0.0250106 Peptidoglycan polymer (n subunits) + 0.00280616 Menaquinone 8 + 0.00280616 Riboflavin + 0.00280616 NAD + 40.1102 ATP + 0.219088 L-Glutamate + 0.0908319 UTP + 0.00280616 FMN + 0.00280616 CoA + 0.0311453 phosphatidylethanolamine dioctadecanoyl + 0.00280616 Sulfate + 0.427934 L-Alanine + DNA replication + 0.00280616 Mn2+ + 0.00280616 Zn2+ + 0.211073 L-Threonine + 0.00280616 10-Formyltetrahydrofolate + 0.00280616 Pyridoxal phosphate + 0.00280616 BIOT + 0.00280616 ACP + 0.246697 L-Arginine + 0.00280616 S-Adenosyl-L-methionine + 0.0157642 TTP + Protein biosynthesis + 0.135407 GTP + 0.375389 L-Leucine + 0.00280616 GSH + 0.00280616 Co2+ + 0.00280616 Cu2+ + 0.200831 L-Aspartate + 0.184355 L-Proline + 0.0841036 CTP + 0.00280616 2-Demethylmenaquinone 8 + 0.219088 L-Glutamine + 0.00280616 NADP + 0.00280616 5-Methyltetrahydrofolate + 0.00280616 Ca2+ + 0.50987 Glycine + 0.154519 L-Phenylalanine + RNA transcription + 0.00280616 Putrescine + 0.0162769 dCTP + 0.200831 L-Asparagine + 0.127801 L-Methionine + 0.00280616 UDP-N-acetylglucosamine + 0.0157642 dATP + 0.00280616 Cl- + 0.0250106 Bactoprenyl diphosphate + 0.120677 L-Tyrosine + 0.0472019 L-Tryptophan + 0.0162769 dGTP + 0.00280616 fe3 + 0.0761465 L-Cysteine + 0.00280616 TPP + 0.0792636 L-Histidine + 35.5403 H2O + 0.00280616 FAD + 0.179456 L-Serine + 0.00280616 K+ + 0.285438 L-Lysine + 0.00280616 Mg → Biomass + 0.00280616 apo-ACP + 40 ADP + 40 H+ + 0.4846 PPi + 39.9972 Phosphate + 0.00280616 Dimethylbenzimidazole + 0.0250106 Peptidoglycan polymer (n-1 subunits) + 0.00280616 Cobinamide in the cytosol. biomass, no gene assigned.
- Peptidoglycan polymer (n-1 subunits) + Undecaprenyl-diphospho-N-acetylmuramoyl--N-acetylglucosamine-L-ala-D-glu-meso-2-6-diaminopimeloyl-D-ala-D-ala ⇌ Bactoprenyl diphosphate + Peptidoglycan polymer (n subunits) in the cytosol. Peptidoglycan subunit synthesis, encoded by QRO48595.1 or QRO51978.1.
- 1-tetradec-7-enoyl-sn-glycerol 3-phosphate + H2O → tetradecenoate + 2 H+ + Glycerol-3-phosphate in the cytosol. Lysophospholipase L1 (2-acylglycerophosphotidate, n-C14:1) (periplasm) (EC 3.1.1.5), encoded by QRO49210.1.
- 2-dodecanoyl-sn-glycerol 3-phosphate + H2O ⇌ ddca + 2 H+ + Glycerol-3-phosphate in the cytosol. Lysophospholipase L2 (2-acylglycerophosphotidate, n-C12:0) (EC 3.1.1.5), encoded by QRO49210.1.
- 1-dodecanoyl-sn-glycerol 3-phosphate + H2O ⇌ H+ + Glycerol-3-phosphate + ddca in the cytosol. Lysophospholipase L1 (2-acylglycerophosphotidate, n-C12:0) (periplasm) (EC 3.1.1.5), encoded by QRO49210.1.
- 2-octadec-11-enoyl-sn-glycerol 3-phosphate + H2O ⇌ octadecenoate + 2 H+ + Glycerol-3-phosphate in the cytosol. Lysophospholipase L2 (2-acylglycerophosphotidate, n-C18:1) (EC 3.1.1.5), encoded by QRO49210.1.
- 1-octadec-11-enoyl-sn-glycerol 3-phosphate + H2O ⇌ 2 H+ + Glycerol-3-phosphate + octadecenoate in the cytosol. Lysophospholipase L1 (2-acylglycerophosphotidate, n-C18:1) (periplasm) (EC 3.1.1.5), encoded by QRO49210.1.
- 1-hexadecanoyl-sn-glycerol 3-phosphate + H2O ⇌ 2 H+ + Glycerol-3-phosphate + Palmitate in the cytosol. Lysophospholipase L1 (2-acylglycerophosphotidate, n-C16:0) (periplasm) (EC 3.1.1.5), encoded by QRO49210.1.
- 2-octadecanoyl-sn-glycerol 3-phosphate + H2O ⇌ ocdca + 2 H+ + Glycerol-3-phosphate in the cytosol. Lysophospholipase L2 (2-acylglycerophosphotidate, n-C18:0) (EC 3.1.1.5), encoded by QRO49210.1.
- 1-octadecanoyl-sn-glycerol 3-phosphate + H2O ⇌ H+ + Glycerol-3-phosphate + ocdca in the cytosol. Lysophospholipase L1 (2-acylglycerophosphotidate, n-C18:0) (periplasm) (EC 3.1.1.5), encoded by QRO49210.1.
- 2-hexadec-9-enoyl-sn-glycerol 3-phosphate + H2O ⇌ 2 H+ + Glycerol-3-phosphate + hexadecenoate in the cytosol. Lysophospholipase L2 (2-acylglycerophosphotidate, n-C16:1) (EC 3.1.1.5), encoded by QRO49210.1.
- Glycerol-3-phosphate + Menaquinone 8 → Glycerone-phosphate + Menaquinol 8 in the cytosol. glycerol-3-phosphate dehydrogenase (menaquinone-8) (EC 1.1.99.5), encoded by QRO49718.1 and QRO49719.1.
- H2O + Glycerone-phosphate → Glycerone + Phosphate in the cytosol. Glycerone phosphate phosphohydrolase (alkaline optimum) (EC 3.1.3.1, 3.1.3.2), encoded by QRO51952.1 or QRO49951.1.
- 2-hexadecanoyl-sn-glycerol 3-phosphate + H2O ⇌ 2 H+ + Glycerol-3-phosphate + Palmitate in the cytosol. Lysophospholipase L2 (2-acylglycerophosphotidate, n-C16:0) (EC 3.1.1.5), encoded by QRO49210.1.
- 2-tetradecanoyl-sn-glycerol 3-phosphate + H2O ⇌ 2 H+ + Glycerol-3-phosphate + Myristic acid in the cytosol. Lysophospholipase L2 (2-acylglycerophosphotidate, n-C14:0) (EC 3.1.1.5), encoded by QRO49210.1.
- Glycerophosphoserine + H2O ⇌ L-Serine + H+ + Glycerol-3-phosphate in the cytosol. Glycerophosphodiester phosphodiesterase (Glycerophosphoserine) (EC 3.1.4.46), encoded by QRO51052.1 or QRO49722.1.
- CDP-1,2-diisohexadecanoylglycerol + L-Serine → Diisohexadecanoylphosphatidylserine + CMP + 2 H+ in the cytosol. isohexadecanoyl-CDPdiacylglycerol-serine O-phosphatidyltransferase (EC 2.7.8.8), encoded by QRO49829.1.
- 2 H+ + Diisohexadecanoylphosphatidylserine → Diisohexadecanoylphosphatidylethanolamine + CO2 in the cytosol. isohexadecanoyl-phosphatidylserine decarboxylase (EC 4.1.1.65), encoded by QRO49156.1.
- CDP-1,2-diisotetradecanoylglycerol + L-Serine → Diisotetradecanoylphosphatidylserine + CMP + 2 H+ in the cytosol. isotetradecanoyl-CDPdiacylglycerol-serine O-phosphatidyltransferase (EC 2.7.8.8), encoded by QRO49829.1.
- 2 H+ + Diisotetradecanoylphosphatidylserine → Diisotetradecanoylphosphatidylethanolamine + CO2 in the cytosol. isotetradecanoyl-phosphatidylserine decarboxylase (EC 4.1.1.65), encoded by QRO49156.1.
- CDP-1,2-ditetradecanoylglycerol + L-Serine → phosphatidylserine ditetradecanoyl + CMP + 2 H+ in the cytosol. Phosphatidylserine syntase (n-C14:0) (EC 2.7.8.8), encoded by QRO49829.1.
- 2 H+ + phosphatidylserine ditetradecanoyl → phosphatidylethanolamine ditetradecanoyl + CO2 in the cytosol. Phosphatidylserine decarboxylase (n-C14:0) (EC 4.1.1.65), encoded by QRO49156.1.
- CDP-1,2-dihexadec-9-enoylglycerol + L-Serine → phosphatidylserine dihexadec-9-enoyl + CMP + 2 H+ in the cytosol. Phosphatidylserine syntase (n-C16:1) (EC 2.7.8.8), encoded by QRO49829.1.
- 2 H+ + phosphatidylserine dihexadec-9-enoyl → phosphatidylethanolamine dihexadec-9enoyl + CO2 in the cytosol. Phosphatidylserine decarboxylase (n-C16:1) (EC 4.1.1.65), encoded by QRO49156.1.
- CDP-1,2-dianteisopentadecanoylglycerol + L-Serine → Dianteisopentadecanoylphosphatidylserine + CMP + 2 H+ in the cytosol. anteisopentadecanoyl-CDPdiacylglycerol-serine O-phosphatidyltransferase (EC 2.7.8.8), encoded by QRO49829.1.
- 2 H+ + Dianteisopentadecanoylphosphatidylserine → Dianteisopentadecanoylphosphatidylethanolamine + CO2 in the cytosol. anteisopentadecanoyl-phosphatidylserine decarboxylase (EC 4.1.1.65), encoded by QRO49156.1.
- CDP-1,2-dianteisoheptadecanoylglycerol + L-Serine → Dianteisoheptadecanoylphosphatidylserine + CMP + 2 H+ in the cytosol. anteisoheptadecanoyl-CDPdiacylglycerol-serine O-phosphatidyltransferase (EC 2.7.8.8), encoded by QRO49829.1.
- 2 H+ + Dianteisoheptadecanoylphosphatidylserine → Dianteisoheptadecanoylphosphatidylethanolamine + CO2 in the cytosol. anteisoheptadecanoyl-phosphatidylserine decarboxylase (EC 4.1.1.65), encoded by QRO49156.1.
- L-Serine + CDP-1,2-dioctadecanoylglycerol → CMP + 2 H+ + phosphatidylserine dioctadecanoyl in the cytosol. Phosphatidylserine syntase (n-C18:0) (EC 2.7.8.8), encoded by QRO49829.1.
- phosphatidylserine dioctadecanoyl + 2 H+ → phosphatidylethanolamine dioctadecanoyl + CO2 in the cytosol. Phosphatidylserine decarboxylase (n-C18:0) (EC 4.1.1.65), encoded by QRO49156.1.
- L-Serine + CDP-1,2-didodecanoylglycerol → CMP + 2 H+ + phosphatidylserine didodecanoyl in the cytosol. Phosphatidylserine syntase (n-C12:0) (EC 2.7.8.8), encoded by QRO49829.1.
- phosphatidylserine didodecanoyl + 2 H+ → phosphatidylethanolamine didodecanoyl + CO2 in the cytosol. Phosphatidylserine decarboxylase (n-C12:0) (EC 4.1.1.65), encoded by QRO49156.1.
- CDP-1,2-diisopentadecanoylglycerol + L-Serine → CMP + 2 H+ + Diisopentadecanoylphosphatidylserine in the cytosol. isopentadecanoyl-CDPdiacylglycerol-serine O-phosphatidyltransferase (EC 2.7.8.8), encoded by QRO49829.1.
- Diisopentadecanoylphosphatidylserine + 2 H+ → Diisopentadecanoylphosphatidylethanolamine + CO2 in the cytosol. isopentadecanoyl-phosphatidylserine decarboxylase (EC 4.1.1.65), encoded by QRO49156.1.
- CDP-1,2-diisoheptadecanoylglycerol + L-Serine → Diisoheptadecanoylphosphatidylserine + CMP + 2 H+ in the cytosol. isoheptadecanoyl-CDPdiacylglycerol-serine O-phosphatidyltransferase (EC 2.7.8.8), encoded by QRO49829.1.
- 2 H+ + Diisoheptadecanoylphosphatidylserine → Diisoheptadecanoylphosphatidylethanolamine + CO2 in the cytosol. isoheptadecanoyl-phosphatidylserine decarboxylase (EC 4.1.1.65), encoded by QRO49156.1.
- L-Serine + CDP-1,2-dioctadec-11-enoylglycerol → phosphatidylserine dioctadec-11-enoyl + CMP + 2 H+ in the cytosol. Phosphatidylserine syntase (n-C18:1) (EC 2.7.8.8), encoded by QRO49829.1.
- 2 H+ + phosphatidylserine dioctadec-11-enoyl → phosphatidylethanolamine dioctadec-11-enoyl + CO2 in the cytosol. Phosphatidylserine decarboxylase (n-C18:1) (EC 4.1.1.65), encoded by QRO49156.1.
- L-Serine + CDP-1,2-ditetradec-7-enoylglycerol → CMP + 2 H+ + phosphatidylserine ditetradec-7-enoyl in the cytosol. Phosphatidylserine syntase (n-C14:1) (EC 2.7.8.8), encoded by QRO49829.1.
- phosphatidylserine ditetradec-7-enoyl + 2 H+ → phosphatidylethanolamine ditetradec-7-enoyl + CO2 in the cytosol. Phosphatidylserine decarboxylase (n-C14:1) (EC 4.1.1.65), encoded by QRO49156.1.
- L-Serine + CDP-1,2-dihexadecanoylglycerol → CMP + 2 H+ + phosphatidylserine dihexadecanoyl in the cytosol. Phosphatidylserine syntase (n-C16:0) (EC 2.7.8.8), encoded by QRO49829.1.
- phosphatidylserine dihexadecanoyl + 2 H+ → phosphatidylethanolamine dihexadecanoyl + CO2 in the cytosol. Phosphatidylserine decarboxylase (n-C16:0) (EC 4.1.1.65), encoded by QRO49156.1.
- Palmitoyl-ACP + 2 H+ + Glycerol-3-phosphate → ACP + 1-hexadecanoyl-sn-glycerol 3-phosphate in the cytosol. glycerol-3-phosphate acyltransferase (C16:0) (EC 2.3.1.15), encoded by QRO50735.1.
- 1-hexadec-9-enoyl-sn-glycerol 3-phosphate + H2O ⇌ 2 H+ + Glycerol-3-phosphate + hexadecenoate in the cytosol. Lysophospholipase L1 (2-acylglycerophosphotidate, n-C16:1) (periplasm) (EC 3.1.1.5), encoded by QRO49210.1.
- 1-tetradecanoyl-sn-glycerol 3-phosphate + H2O ⇌ H+ + Glycerol-3-phosphate + Myristic acid in the cytosol. Lysophospholipase L1 (2-acylglycerophosphotidate, n-C14:0) (periplasm) (EC 3.1.1.5), encoded by QRO49210.1.
- Glycerol-3-phosphate + CDP-1,2-dioctadecanoylglycerol → CMP + Phosphatidylglycerophosphate dioctadecanoyl in the cytosol. Phosphatidylglycerol synthase (n-C18:0) (EC 2.7.8.5), no gene assigned.
- Phosphatidylglycerophosphate dioctadecanoyl + H2O → Phosphate + H+ + Phosphatidylglycerol dioctadecanoyl in the cytosol. phosphatidylglycerol phosphate phosphatase (n-C18:0) (EC 3.1.3.27), no gene assigned.
- 2 Phosphatidylglycerol dioctadecanoyl → Glycerol + Stearoylcardiolipin (B. subtilis) in the cytosol. stearoyl-cardiolipin synthase, no gene assigned.
- 2-Acyl-sn-glycero-3-phosphoethanolamine tetradecanoyl + H2O ⇌ Myristic acid + H+ + Glycerophosphoethanolamine in the cytosol. Lysophospholipase L2 (2-acylglycerophosphoethanolamine, n-C14:0) (EC 3.1.1.5), encoded by QRO49210.1.
- 1-Acyl-sn-glycero-3-phosphoethanolamine hexadec-9-enoyl + H2O ⇌ Glycerophosphoethanolamine + hexadecenoate + H+ in the cytosol. Lysophospholipase L1 (2-acylglycerophosphoethanolamine, n-C16:1) (periplasm) (EC 3.1.1.5), encoded by QRO49210.1.
- 2-Acyl-sn-glycero-3-phosphoethanolamine dodecanoyl + H2O ⇌ H+ + Glycerophosphoethanolamine + ddca in the cytosol. Lysophospholipase L2 (2-acylglycerophosphoethanolamine, n-C12:0) (EC 3.1.1.5), encoded by QRO49210.1.
- L-2-Lysophosphatidylethanolamine + H2O ⇌ H+ + Glycerophosphoethanolamine + octadecenoate in the cytosol. Lysophospholipase L1 (2-acylglycerophosphoethanolamine, n-C18:1) (periplasm) (EC 3.1.1.5), encoded by QRO49210.1.
- 2-Acyl-sn-glycero-3-phosphoethanolamine (n-C16:0) + H2O ⇌ Palmitate + H+ + Glycerophosphoethanolamine in the cytosol. Lysophospholipase L2 (2-acylglycerophosphoethanolamine, n-C16:0) (EC 3.1.1.5), encoded by QRO49210.1.
- 1-Acyl-sn-glycero-3-phosphoglycerol hexadecanoyl + H2O ⇌ H+ + Palmitate + Glycerophosphoglycerol in the cytosol. Lysophospholipase L1 (2-acylglycerophosphoglycerol, n-C16:0) (periplasm) (EC 3.1.1.5), encoded by QRO49210.1.
- 2-Acyl-sn-glycero-3-phosphoglycerol hexadecanoyl + H2O ⇌ H+ + Palmitate + Glycerophosphoglycerol in the cytosol. Lysophospholipase L2 (2-acylglycerophosphoglycerol, n-C16:0) (EC 3.1.1.5), encoded by QRO49210.1.
- 1-Acyl-sn-glycero-3-phosphoethanolamine hexadecanoyl + H2O ⇌ H+ + Palmitate + Glycerophosphoethanolamine in the cytosol. Lysophospholipase L1 (2-acylglycerophosphoethanolamine, n-C16:0) (periplasm) (EC 3.1.1.5), encoded by QRO49210.1.
- 2-Acyl-sn-glycero-3-phosphoethanolamine octadec-11-enoyl + H2O ⇌ H+ + Glycerophosphoethanolamine + octadecenoate in the cytosol. Lysophospholipase L2 (2-acylglycerophosphoethanolamine, n-C18:1) (EC 3.1.1.5), encoded by QRO49210.1.
- 2-Acyl-sn-glycero-3-phosphoethanolamine (n-C18:0) + H2O ⇌ H+ + Glycerophosphoethanolamine + ocdca in the cytosol. Lysophospholipase L2 (2-acylglycerophosphoethanolamine, n-C18:0) (EC 3.1.1.5), encoded by QRO49210.1.
- 1-Acyl-sn-glycero-3-phosphoethanolamine tetradecanoyl + H2O ⇌ H+ + Glycerophosphoethanolamine + Myristic acid in the cytosol. Lysophospholipase L1 (2-acylglycerophosphoethanolamine, n-C14:0) (periplasm) (EC 3.1.1.5), encoded by QRO49210.1.
- 1-Acyl-sn-glycero-3-phosphoethanolamine dodecanoyl + H2O ⇌ H+ + Glycerophosphoethanolamine + ddca in the cytosol. Lysophospholipase L1 (2-acylglycerophosphoethanolamine, n-C12:0) (periplasm) (EC 3.1.1.5), encoded by QRO49210.1.
- 1-Acyl-sn-glycero-3-phosphoethanolamine tetradec-7-enoyl + H2O ⇌ H+ + Glycerophosphoethanolamine + tetradecenoate in the cytosol. Lysophospholipase L1 (2-acylglycerophosphoethanolamine, n-C14:1) (periplasm) (EC 3.1.1.5), encoded by QRO49210.1.
- 2-Acyl-sn-glycero-3-phosphoethanolamine hexadec-9-enoyl + H2O ⇌ H+ + Glycerophosphoethanolamine + hexadecenoate in the cytosol. Lysophospholipase L2 (2-acylglycerophosphoethanolamine, n-C16:1) (EC 3.1.1.5), encoded by QRO49210.1.
- 1-Acyl-sn-glycero-3-phosphoglycerol hexadec-9-enoyl + H2O ⇌ H+ + Glycerophosphoglycerol + hexadecenoate in the cytosol. Lysophospholipase L1 (2-acylglycerophosphoglycerol, n-C16:1) (periplasm) (EC 3.1.1.5), encoded by QRO49210.1.
- Glycerophosphoglycerol + H2O → Glycerol + H+ + Glycerol-3-phosphate in the cytosol. Glycerophosphodiester phosphodiesterase (Glycerophosphoglycerol) (EC 3.1.4.46), encoded by QRO51052.1 or QRO49722.1.
- 2-Acyl-sn-glycero-3-phosphoglycerol dodecanoyl + H2O ⇌ H+ + ddca + Glycerophosphoglycerol in the cytosol. Lysophospholipase L2 (2-acylglycerophosphoglycerol, n-C12:0) (EC 3.1.1.5), encoded by QRO49210.1.
- 1-Acyl-sn-glycero-3-phosphoglycerol dodecanoyl + H2O ⇌ H+ + ddca + Glycerophosphoglycerol in the cytosol. Lysophospholipase L1 (2-acylglycerophosphoglycerol, n-C12:0) (periplasm) (EC 3.1.1.5), encoded by QRO49210.1.
- 1-Acyl-sn-glycero-3-phosphoglycerol octadecanoyl + H2O ⇌ H+ + ocdca + Glycerophosphoglycerol in the cytosol. Lysophospholipase L1 (2-acylglycerophosphoglycerol, n-C18:0) (periplasm) (EC 3.1.1.5), encoded by QRO49210.1.
- 1,2-dioctadecanoyl-sn-glycerol 3-phosphate + H2O ⇌ H+ + ocdca + 2-octadecanoyl-sn-glycerol 3-phosphate in the cytosol. Phospholipase A1 (phosphatidate, n-C18:0) (periplasm) (EC 3.1.1.32), encoded by QRO49486.1.
- 2-Acyl-sn-glycero-3-phosphoglycerol octadecanoyl + H2O ⇌ H+ + ocdca + Glycerophosphoglycerol in the cytosol. Lysophospholipase L2 (2-acylglycerophosphoglycerol, n-C18:0) (EC 3.1.1.5), encoded by QRO49210.1.
- 1-Acyl-sn-glycero-3-phosphoglycerol tetradec-7-enoyl + H2O ⇌ H+ + Glycerophosphoglycerol + tetradecenoate in the cytosol. Lysophospholipase L1 (2-acylglycerophosphoglycerol, n-C14:1) (periplasm) (EC 3.1.1.5), encoded by QRO49210.1.
- 2-Acyl-sn-glycero-3-phosphoglycerol tetradecanoyl + H2O ⇌ H+ + Glycerophosphoglycerol + Myristic acid in the cytosol. Lysophospholipase L2 (2-acylglycerophosphoglycerol, n-C14:0) (EC 3.1.1.5), encoded by QRO49210.1.
- 2-Acyl-sn-glycero-3-phosphoglycerol octadec-11-enoyl + H2O ⇌ H+ + Glycerophosphoglycerol + octadecenoate in the cytosol. Lysophospholipase L2 (2-acylglycerophosphoglycerol, n-C18:1) (EC 3.1.1.5), encoded by QRO49210.1.
- 1-Acyl-sn-glycero-3-phosphoglycerol tetradecanoyl + H2O ⇌ H+ + Glycerophosphoglycerol + Myristic acid in the cytosol. Lysophospholipase L1 (2-acylglycerophosphoglycerol, n-C14:0) (periplasm) (EC 3.1.1.5), encoded by QRO49210.1.
- 1-Acyl-sn-glycero-3-phosphoglycerol octadec-11-enoyl + H2O ⇌ H+ + Glycerophosphoglycerol + octadecenoate in the cytosol. Lysophospholipase L1 (2-acylglycerophosphoglycerol, n-C18:1) (periplasm) (EC 3.1.1.5), encoded by QRO49210.1.
- 2-Acyl-sn-glycero-3-phosphoglycerol hexadec-9-enoyl + H2O ⇌ H+ + Glycerophosphoglycerol + hexadecenoate in the cytosol. Lysophospholipase L2 (2-acylglycerophosphoglycerol, n-C16:1) (EC 3.1.1.5), encoded by QRO49210.1.
- ATP + CoA + hexadecenoate → Hexadecenoyl-CoA + PPi + AMP in the cytosol. fatty-acid--CoA ligase (hexadecenoate), peroxisomal, encoded by QRO52104.1 or QRO49338.1 or QRO49340.1 or QRO51731.1.
- ATP + CoA + octadecenoate → Octadecenoyl-CoA + PPi + AMP in the cytosol. fatty-acid--CoA ligase (octadecenoate), encoded by QRO52104.1 or QRO49338.1 or QRO49340.1 or QRO51731.1.
- → DNA replication in the cytosol. DNA replication, encoded by QRO50406.1 or (QRO50368.1 and QRO49561.1 and (QRO51580.1 or QRO51991.1 or QRO48492.1 or QRO50334.1) and (QRO50741.1 or QRO48623.1) and QRO52004.1 and QRO49502.1 and QRO48942.1 and QRO48691.1 and QRO48281.1 and QRO50948.1 and QRO49493.1).
- gly-asp-L + H2O ⇌ Glycine + L-Aspartate in the cytosol. aminopeptidase (EC 3.4.13.18), encoded by QRO50388.1 or QRO50161.1 or QRO49383.1.
- Gly-Phe + H2O ⇌ L-Phenylalanine + Glycine in the cytosol. Gly-Phe aminopeptidase (EC 3.4.11.2), encoded by QRO50388.1 or QRO50161.1 or QRO49383.1.
- H2O + L-alanylglycine ⇌ L-Alanine + Glycine in the cytosol. aminopeptidase (EC 3.4.13.18), encoded by QRO50388.1 or QRO50161.1 or QRO49383.1.
- Gly-Tyr + H2O ⇌ L-Tyrosine + Glycine in the cytosol. Gly-Try aminopeptidase (EC 3.4.11.2), encoded by QRO50388.1 or QRO50161.1 or QRO49383.1.
- Gly-Gln + H2O ⇌ Glycine + L-Glutamine in the cytosol. aminopeptidase (EC 3.4.13.18), encoded by QRO50388.1 or QRO50161.1 or QRO49383.1.
- Gly-Cys + H2O ⇌ Glycine + L-Cysteine in the cytosol. Gly-Cys aminopeptidase (EC 3.4.11.2), encoded by QRO50388.1 or QRO50161.1 or QRO49383.1.
- gly-glu-L + H2O ⇌ L-Glutamate + Glycine in the cytosol. methionyl aminopeptidase, encoded by QRO50388.1 or QRO50161.1 or QRO49383.1.
- L-Glutamate + 10-Formyltetrahydrofolate + ATP → 10-Formyl-THF-L-glutamate + ADP + Phosphate + H+ in the cytosol. 10-Formyltetrahydrofolate:L-glutamate ligase (ADP-forming) (EC 6.3.2.12, 6.3.2.17), encoded by QRO48448.1 and QRO48448.1.
- H2O + ala-L-glu-L ⇌ L-Glutamate + L-Alanine in the cytosol. methionyl aminopeptidase, encoded by QRO50388.1 or QRO50161.1 or QRO49383.1.
- H2O + ala-L-Thr-L ⇌ L-Threonine + L-Alanine in the cytosol. methionyl aminopeptidase, encoded by QRO50388.1 or QRO50161.1 or QRO49383.1.
- Ala-Gln + H2O ⇌ L-Alanine + L-Glutamine in the cytosol. aminopeptidase (EC 3.4.13.18), encoded by QRO50388.1 or QRO50161.1 or QRO49383.1.
- H2O + ala-L-asp-L ⇌ L-Alanine + L-Aspartate in the cytosol. aminopeptidase (EC 3.4.13.18), encoded by QRO50388.1 or QRO50161.1 or QRO49383.1.
- Ala-His + H2O ⇌ L-Alanine + L-Histidine in the cytosol. aminopeptidase (EC 3.4.13.18), encoded by QRO50388.1 or QRO50161.1 or QRO49383.1.
- met-L-ala-L + H2O + H+ ⇌ L-Alanine + L-Methionine in the cytosol. methionyl aminopeptidase, encoded by QRO50388.1 or QRO50161.1 or QRO49383.1.
- H2O + L-Methionine + trdox ⇌ L-Methionine (R)-S-oxide + trdrd in the cytosol. L-methionine:thioredoxin-disulfide S-oxidoreductase [L-methionine (R)-S-oxide-forming] (EC 1.8.4.14), encoded by QRO48651.1.
- Peptide-L-methionine + H2O + trdox ⇌ Peptide-L-methionine (R)-S-oxide + trdrd in the cytosol. peptide-methionine:thioredoxin-disulfide S-oxidoreductase (EC 1.8.4.12), encoded by QRO52034.1.
- H2O2 + trdrd → 2 H2O + trdox in the cytosol. hydrogen peroxide reductase (thioredoxin) (EC 1.11.1.-), encoded by QRO48406.1.
- H2O + Gly-Met ⇌ Glycine + L-Methionine in the cytosol. aminopeptidase (EC 3.4.13.18), encoded by QRO50388.1 or QRO50161.1 or QRO49383.1.
- Gly-Leu + H2O ⇌ Glycine + L-Leucine in the cytosol. Gly-Leu aminopeptidase (EC 3.4.11.2), encoded by QRO50388.1 or QRO50161.1 or QRO49383.1.
- H2O + gly-asn-L ⇌ Glycine + L-Asparagine in the cytosol. methionyl aminopeptidase, encoded by QRO50388.1 or QRO50161.1 or QRO49383.1.
- Succinylbenzoyl-CoA → CoA + 1-4-Dihydroxy-2-naphthoate in the cytosol. O-Succinylbenzoyl-CoA 1,4-dihydroxy-2-naphthoate-lyase (EC 4.1.3.36), encoded by QRO50708.1.
- 1,2-diisohexadecanoyl-sn-glycerol 3-phosphate + CTP → PPi + H+ + CDP-1,2-diisohexadecanoylglycerol in the cytosol. isohexadecanoyl-phosphatidate cytidylyltransferase (EC 2.7.7.41), encoded by QRO49155.1.
- LACT + H2O ⇌ D-Glucose + Galactose in the cytosol. Lactose galactohydrolase (EC 3.2.1.108, 3.2.1.23), encoded by QRO50658.1 or QRO51413.1.
- 1,2-ditetradec-7-enoyl-sn-glycerol 3-phosphate + CTP → CDP-1,2-ditetradec-7-enoylglycerol + PPi + H+ in the cytosol. CDP-diacylglycerol synthetase (n-C14:1) (EC 2.7.7.41), encoded by QRO49155.1.
- 6-methyl-trans-oct-2-enoyl-ACP + NADH + H+ → 6-methyl-octanoyl-ACP + NAD in the cytosol. 6-methyl-trans-oct-2-enoyl-ACP:NAD+ oxidoreductase (A-specific) (EC 1.3.1.0), encoded by QRO48622.1.
- 5-methyl-3-hydroxy-hexanoyl-ACP ⇌ 5-methyl-trans-hex-2-enoyl-ACP + H2O in the cytosol. 5-methyl-3-hydroxy-hexanoyl-ACP hydro-lyase (EC 4.2.1.0), encoded by QRO50037.1.
- NADH + H+ + 5-methyl-trans-hex-2-enoyl-ACP → 5-methyl-hexanoyl-ACP + NAD in the cytosol. 5-methyl-trans-hex-2-enoyl-ACP:NAD+ oxidoreductase (A-specific) (EC 1.3.1.0), encoded by QRO48622.1.
- Menaquinone 8 + NADH + H+ → Menaquinol 8 + NAD in the cytosol. NADH dehydrogenase (menaquinone-8 & 0 protons) (EC 1.6.5.3), encoded by QRO49047.1.
- 7-methyl-3-hydroxy-octanoyl-ACP ⇌ H2O + 7-methyl-trans-oct-2-enoyl-ACP in the cytosol. 7-methyl-3-hydroxy-octanoyl-ACP hydro-lyase (EC 4.2.1.0), encoded by QRO50037.1.
- NADH + 7-methyl-trans-oct-2-enoyl-ACP + H+ → NAD + 7-methyl-octanoyl-ACP in the cytosol. 7-methyl-trans-oct-2-enoyl-ACP:NAD+ oxidoreductase (A-specific) (EC 1.3.1.0), encoded by QRO48622.1.
- 12-methyl-trans-tetra-dec-2-enoyl-ACP + NADH + H+ → 12-methyl-tetra-decanoyl-ACP + NAD in the cytosol. 12-methyl-trans-tetra-dec-2-enoyl-ACP:NAD+ oxidoreductase (A-specific) (EC 1.3.1.0), encoded by QRO48622.1.
- Selenomethionine + H2O + ATP → Se-Adenosylselenomethionine + Phosphate + PPi + H+ in the cytosol. ATP:L-selenomethione S-adenosyltransferase (EC 2.5.1.6), encoded by QRO49864.1.
- TTP + NAD → dTDP + NADP + H+ in the cytosol. NAD kinase (dTTP) (EC 2.7.1.23), encoded by QRO49592.1.
- gly-pro-L + H2O → L-Proline + Glycine in the cytosol. methionyl aminopeptidase, encoded by QRO50388.1 or QRO50161.1 or QRO49383.1.
- fa4 + ATP + CoA → fa4coa + PPi + AMP in the cytosol. FACOAL150(anteiso) (EC 6.2.1.3), encoded by QRO52104.1 or QRO49338.1 or QRO49340.1 or QRO51731.1.
- 1,2-diisotetradecanoyl-sn-glycerol 3-phosphate + CTP → PPi + H+ + CDP-1,2-diisotetradecanoylglycerol in the cytosol. isotetradecanoyl-phosphatidate cytidylyltransferase (EC 2.7.7.41), encoded by QRO49155.1.
- 8-methyl-trans-dec-2-enoyl-ACP + NADH + H+ → 8-methyl-decanoyl-ACP + NAD in the cytosol. 8-methyl-trans-dec-2-enoyl-ACP:NAD+ oxidoreductase (A-specific) (EC 1.3.1.0), encoded by QRO48622.1.
- 14-methyl-trans-pentadec-2-enoyl-ACP + NADH + H+ → 14-methyl-pentadecanoyl-ACP + NAD in the cytosol. 14-methyl-trans-pentadec-2-enoyl-ACP:NAD+ oxidoreductase (A-specific) (EC 1.3.1.0), encoded by QRO48622.1.
- 13-methyl-trans-tetra-dec-2-enoyl-ACP + NADH + H+ → 13-methyl-tetra-decanoyl-ACP + NAD in the cytosol. 13-methyl-trans-tetra-dec-2-enoyl-ACP:NAD+ oxidoreductase (A-specific) (EC 1.3.1.0), encoded by QRO48622.1.
- Diglucosyl-1,2 diisoheptadecanoylglycerol + 24 CDPglycerol ⇌ Isoheptadecanoyllipoteichoic acid (n=24), linked, unsubstituted + 24 CMP + 24 H+ in the cytosol. isoheptadecanoyl-lipoteichoic acid synthesis (n=24), linked, unsubstituted (EC 2.7.8.12), encoded by QRO51364.1.